Cardiolipin Biosynthesis CL(i-12:0/a-15:0/i-14:0/i-14:0)[rac] (SMP0362873)

Organism: Homo sapiens
Category: Metabolite Pathway / Metabolic

Summary:
Cardiolipin (CL) is an important component of the inner mitochondrial membrane where it constitutes about 20% of the total lipid composition. It is essential for the optimal function of numerous enzymes that are involved in mitochondrial energy metabolism (Wikipedia). Cardiolipin biosynthesis occurs mainly in the mitochondria, but there also exists an alternative synthesis route for CDP-diacylglycerol that takes place in the endoplasmic reticulum. This second route may supplement this pathway. All membrane-localized enzymes are coloured dark green in the image. First, dihydroxyacetone phosphate (or glycerone phosphate) from glycolysis is used by the cytosolic enzyme glycerol-3-phosphate dehydrogenase [NAD(+)] to synthesize sn-glycerol 3-phosphate. Second, the mitochondrial outer membrane enzyme glycerol-3-phosphate acyltransferase esterifies an acyl-group to the sn-1 position of sn-glycerol 3-phosphate to form 1-acyl-sn-glycerol 3-phosphate (lysophosphatidic acid or LPA). Third, the enzyme 1-acyl-sn-glycerol-3-phosphate acyltransferase converts LPA into phosphatidic acid (PA or 1,2-diacyl-sn-glycerol 3-phosphate) by esterifying an acyl-group to the sn-2 position of the glycerol backbone. PA is then transferred to the inner mitochondrial membrane to continue cardiolipin synthesis. Fourth, magnesium-dependent phosphatidate cytidylyltransferase catalyzes the conversion of PA into CDP-diacylglycerol. Fifth, CDP-diacylglycerol--glycerol-3-phosphate 3-phosphatidyltransferase synthesizes phosphatidylglycerophosphate (PGP). Sixth, phosphatidylglycerophosphatase and protein-tyrosine phosphatase dephosphorylates PGP to form phosphatidylglycerol (PG). Last, cardiolipin synthase catalyzes the synthesis of cardiolipin by transferring a phosphatidyl group from a second CDP-diacylglycerol to PG. It requires a divalent metal cation cofactor.

Reactions among these elements:
1. Dihydroxyacetone phosphate + NADH => Glycerol 3-phosphate + NAD; catalyst: Glycerol-3-phosphate dehydrogenase [NAD(+)], cytoplasmic (GPD1)
2. Isododecanoyl-CoA + Glycerol 3-phosphate => Coenzyme A + LysoPA(i-12:0/0:0); catalyst: Glycerol-3-phosphate acyltransferase (GPAM)
3. LysoPA(i-12:0/0:0) + Anteisopentadecanoyl-CoA => PA(i-12:0/a-15:0) + Coenzyme A; catalyst: 1-Acyl-sn-glycerol-3-phosphate acyltransferase epsilon (AGPAT5)
4. Cytidine triphosphate + PA(i-12:0/a-15:0) => Pyrophosphate + CDP-DG(i-12:0/a-15:0); catalyst: Phosphatidate cytidylyltransferase 2 (CDS2)
5. CDP-DG(i-12:0/a-15:0) + Glycerol 3-phosphate => PGP(i-12:0/a-15:0) + Cytidine monophosphate; catalyst: CDP-diacylglycerol--glycerol-3-phosphate 3-phosphatidyltransferase, mitochondrial (PGS1)

Proteins:
Glycerol-3-phosphate dehydrogenase [NAD(+)], cytoplasmic (GPD1, P21695); 1-Acyl-sn-glycerol-3-phosphate acyltransferase epsilon (AGPAT5, Q9NUQ2); Phosphatidate cytidylyltransferase 2 (CDS2, O95674); CDP-diacylglycerol--glycerol-3-phosphate 3-phosphatidyltransferase, mitochondrial (PGS1, Q32NB8); Phosphatidylglycerophosphatase and protein-tyrosine phosphatase 1 (PTPMT1, Q8WUK0); Cardiolipin synthase (CRLS1, Q9UJA2); Glycerol-3-phosphate acyltransferase

Genes in the diagram:
GPAM

Metabolites:
Anteisopentadecanoyl-CoA; CDP-DG(i-12:0/a-15:0); CDP-DG(i-14:0/i-14:0); Coenzyme A; Cytidine monophosphate; Cytidine triphosphate; Dihydroxyacetone phosphate; Glycerol 3-phosphate; Hydrogen Ion; Isododecanoyl-CoA; LysoPA(i-12:0/0:0); NAD; NADH; PA(i-12:0/a-15:0); PG(16:0/16:0); PGP(i-12:0/a-15:0); Phosphate; Pyrophosphate; Water

References:
PMID 16678169, PMID 21173190, PMID 22409430, PMID 18238778, PMID 16460752, PMID 24549054, PMID 7772607, PMID 14702039, PMID 17974005